AGORA2 Salmonella enterica subsp enterica serovar Newport str CVM 21550: Others
Organism: Salmonella enterica subsp enterica serovar Newport str CVM 21550
7 reactions and 12 genes.

1. Carnityl-CoA dehydratse (CRNCDH), EC 4.2.1.149
   L-Carnitinyl-CoA <=> crotonobetainyl-CoA + H2O  (cytosol)
   Genes: WP_000004384.1 or SEEN550_RS19710

2. 2,3-dihydroxybenzoate adenylate synthase (DHBS), EC 2.7.7.58
   2,3-Dihydroxybenzoate + ATP + H+ => (2,3-Dihydroxybenzoyl)adenylate + Diphosphate  (cytosol)
   Genes: SEEN550_RS16860 or (WP_001236068.1 or WP_000679050.1)

3. Protein arginine iminohydrolase (PARGIH)
   L-Arginyl-Protein + H2O + H+ <=> Ammonium + Protein L-citrulline  (cytosol)
   Genes: SEEN550_RS17275

4. NADPH protein-disulfide oxidoreductase (PRODTHLOX)
   NADP+ + Protein dithiol <=> H+ + NADPH + Protein disulfide  (cytosol)
   Genes: SEEN550_RS21435

5. Tricarballylate oxidase (TCBO)
   Ubiquinone-8 + Tricarballylate => cis-Aconitate + Ubiquinol-8  (cytosol)
   Genes: SEEN550_RS16370 and SEEN550_RS16375

6. triphosphoribosyl-dephospho-CoA synthase (TPRDPCOAS)
   ATP + Dephospho-CoA + H+ <=> Adenine + 2-(5-triphosphoribosyl)-3-dephospho-CoA  (cytosol)
   Genes: WP_000706208.1 or SEEN550_RS06470

7. Peptide-methionine thioredoxin-disulfide S-oxidoreductase (TRDOXOX)
   H2O + Peptide-L-methionine + Oxidized thioredoxin <=> Peptide-L-methionine (R)-S-oxide + Reduced thioredoxin  (cytosol)
   Genes: SEEN550_RS12995